A KEGG organism pathway
Organism: Haemophilus influenzae PittEE (nontypeable) (Prokaryotes > Bacteria > other Gammaproteobacteria > Haemophilus)
The steps and any description are KEGG's general ones. This genome's genes are matched to them by orthology.

Reaction sequence 1 (genes listed for only part of it):
1. Pyruvate => (R)-2-Methylmalate. Reaction R07399. No gene is listed for this step.
2. (R)-2-Methylmalate <=> 2-Methylmaleate. (R)-2-Methylmalate <=> 2-Methylmaleate + H2O (R03896, EC 4.2.1.35). Catalysed by 3-isopropylmalate/(R)-2-methylmalate dehydratase large subunit: CGSHiEE_07025; 3-isopropylmalate/(R)-2-methylmalate dehydratase small subunit: leuD (CGSHiEE_07020).
3. 2-Methylmaleate <=> D-erythro-3-Methylmalate. 2-Methylmaleate + H2O <=> D-erythro-3-Methylmalate (R03898, EC 4.2.1.35). Catalysed by 3-isopropylmalate/(R)-2-methylmalate dehydratase large subunit: CGSHiEE_07025; 3-isopropylmalate/(R)-2-methylmalate dehydratase small subunit: leuD.
4. D-erythro-3-Methylmalate <=> 2-Oxobutanoate. 2-Oxobutanoate + CO2 + NADH + H+ <=> D-erythro-3-Methylmalate + NAD+ (R00994, EC 1.1.1.85). Catalysed by 3-isopropylmalate dehydrogenase: CGSHiEE_07030.

Further reactions:
Pyruvate => (S)-2-Acetolactate. (S)-2-Acetolactate + CO2 <=> 2 Pyruvate (R00226, EC 2.2.1.6). Catalysed by acetolactate synthase I/II/III large subunit: CGSHiEE_08430, CGSHiEE_05525; acetolactate synthase I/III small subunit: ilvH (CGSHiEE_05520).
Itaconate <=> Itaconyl-CoA. ATP + Itaconate + CoA <=> ADP + Orthophosphate + Itaconyl-CoA (R02404, EC 6.2.1.5). Catalysed by succinyl-CoA synthetase alpha subunit: CGSHiEE_06055; succinyl-CoA synthetase beta subunit: cysB (CGSHiEE_06060).

Name of this pathway: C5-Branched dibasic acid metabolism - Haemophilus influenzae PittEE (nontypeable)
KEGG pathway hip00660
Class: Metabolism > Carbohydrate metabolism
